Lactobacillus reuteri strain I49 (Tjmoutinho/Lactobacillus): Nicotinate and nicotinamide metabolism
Organism: Limosilactobacillus reuteri
11 reactions and 8 genes.
The model file names no subsystems; reactions are grouped by the subsystem or pathway that their identifiers have in BiGG, VMH, KEGG or MetaCyc, so a group may be only a fragment of its pathway.

reaction | equation | compartment | EC | gene rule | PMID
ATP:NAD+ 2'-phosphotransferase | ATP + NAD ⇌ NADP + ADP + H+ | cytosol | 2.7.1.23 | 1598_._258_._peg_._297 | -
Nicotinate D-ribonucleotide phosphohydrolase | H2O + Nicotinate ribonucleotide → Phosphate + Nicotinate D-ribonucleoside | cytosol | 3.1.3.5 | 1598_._258_._peg_._695 | -
Nicotinate D-ribonucleoside:orthophosphate ribosyltransferase | Phosphate + Nicotinate D-ribonucleoside ⇌ H+ + Niacin + Ribose 1-phosphate | cytosol | 2.4.2.1 | 1598_._258_._peg_._1740 | -
Nicotinate D-ribonucleotide:diphosphate phosphoribosyltransferase | PPi + Nicotinate ribonucleotide ⇌ PRPP + Niacin | cytosol | 2.4.2.11 | 1598_._258_._peg_._1904 | -
Nicotinate-nucleotide:pyrophosphate phosphoribosyltransferase (carboxylating) | H+ + PRPP + Quinolinate → CO2 + PPi + Nicotinate ribonucleotide | cytosol | 2.4.2.19 | 1598_._258_._peg_._1087 | -
ATP:nicotinamide-nucleotide adenylyltransferase | ATP + Nicotinate ribonucleotide ⇌ PPi + Deamido-NAD | cytosol | 2.7.7.1, 2.7.7.18 | 1598_._258_._peg_._893 or 1598_._258_._peg_._893 | -
deamido-NAD+:ammonia ligase (AMP-forming) | ATP + NH3 + Deamido-NAD → NAD + PPi + AMP + 2 H+ | cytosol | 6.3.1.5, 6.3.5.1 | 1598_._258_._peg_._1905 | -
N-Ribosylnicotinamide:orthophosphate ribosyltransferase | Phosphate + N-Ribosylnicotinamide ⇌ H+ + Nicotinamide + Ribose 1-phosphate | cytosol | 2.4.2.1 | 1598_._258_._peg_._1740 | -
Nicotinamide ribonucleotide phosphohydrolase | H2O + Nicotinamide ribonucleotide → Phosphate + N-Ribosylnicotinamide | cytosol | 3.1.3.5 | 1598_._258_._peg_._695 | -
ATP:N-ribosylnicotinamide 5'-phosphotransferase | ATP + N-Ribosylnicotinamide ⇌ ADP + H+ + Nicotinamide ribonucleotide | cytosol | 2.7.1.22 | 1598_._258_._peg_._416 | -
ATP:nicotinamide-nucleotide adenylyltransferase | ATP + Nicotinamide ribonucleotide ⇌ NAD + PPi | cytosol | 2.7.7.1, 2.7.7.18 | 1598_._258_._peg_._893 | -